# Arginine biosynthesis - Winmispira thermophila DSM 6578
KEGG pathway stq00220
Organism: Winmispira thermophila DSM 6578 (Prokaryotes > Bacteria > Spirochaetota > Winmispira)
Genes are placed on KEGG's reference pathway by orthology. The organism may not use every step.
Class: Metabolism > Amino acid metabolism

Ornithine biosynthesis, glutamate => ornithine (module M00028, complete in this genome)
1) L-Glutamate => N-Acetyl-L-glutamate. Acetyl-CoA + L-Glutamate <=> CoA + N-Acetyl-L-glutamate (R00259, EC 2.3.1.1). Catalysed by glutamate N-acetyltransferase / amino-acid N-acetyltransferase: Spith_1742; amino-acid N-acetyltransferase: Spith_1803.
2) N-Acetyl-L-glutamate => N-Acetyl-L-glutamate 5-phosphate. ATP + N-Acetyl-L-glutamate <=> ADP + N-Acetyl-L-glutamate 5-phosphate (R02649, EC 2.7.2.8). Catalysed by acetylglutamate kinase: Spith_2054.
3) N-Acetyl-L-glutamate 5-phosphate => N-Acetyl-L-glutamate 5-semialdehyde. N-Acetyl-L-glutamate 5-semialdehyde + Orthophosphate + NADP+ <=> N-Acetyl-L-glutamate 5-phosphate + NADPH + H+ (R03443, EC 1.2.1.38). Catalysed by N-acetyl-gamma-glutamyl-phosphate reductase: Spith_2053.
4) N-Acetyl-L-glutamate 5-semialdehyde => N-Acetylornithine. N-Acetylornithine + 2-Oxoglutarate <=> N-Acetyl-L-glutamate 5-semialdehyde + L-Glutamate (R02283, EC 2.6.1.11). Catalysed by acetylornithine/N-succinyldiaminopimelate aminotransferase: Spith_2055.
5) N-Acetylornithine <=> L-Ornithine. N-Acetylornithine + L-Glutamate <=> L-Ornithine + N-Acetyl-L-glutamate (R02282, EC 2.3.1.35). Catalysed by glutamate N-acetyltransferase / amino-acid N-acetyltransferase: Spith_1742.

Arginine biosynthesis, ornithine => arginine (module M00844, complete in this genome)
1) Carbamoyl phosphate + L-Ornithine => L-Citrulline. Carbamoyl phosphate + L-Ornithine <=> Orthophosphate + L-Citrulline (R01398, EC 2.1.3.3). Catalysed by ornithine carbamoyltransferase: Spith_0607.
2) L-Citrulline + L-Aspartate => N-(L-Arginino)succinate. ATP + L-Citrulline + L-Aspartate <=> AMP + Diphosphate + N-(L-Arginino)succinate (R01954, EC 6.3.4.5). Catalysed by argininosuccinate synthase: Spith_2056.
3) N-(L-Arginino)succinate => L-Arginine + Fumarate. N-(L-Arginino)succinate <=> Fumarate + L-Arginine (R01086, EC 4.3.2.1). Catalysed by argininosuccinate lyase: Spith_0820.

Ornithine-ammonia cycle (module M00978, partly present)
1) Ammonia => L-Glutamine. ATP + L-Glutamate + Ammonia <=> ADP + Orthophosphate + L-Glutamine (R00253, EC 6.3.1.2). Catalysed by glutamine synthetase: Spith_0267.
2) L-Glutamine => Carbamoyl phosphate. 2 ATP + L-Glutamine + HCO3- + H2O <=> 2 ADP + Orthophosphate + L-Glutamate + Carbamoyl phosphate (R00575, EC 6.3.5.5). Catalysed by carbamoyl-phosphate synthase large subunit: Spith_1421; carbamoyl-phosphate synthase small subunit: Spith_1422.
3) Carbamoyl phosphate => L-Citrulline. Reaction R01398 (Spith_0607), as in step 1 of module M00844.
4) L-Citrulline => N-(L-Arginino)succinate. Reaction R01954 (Spith_2056), as in step 2 of module M00844.
5) N-(L-Arginino)succinate => L-Arginine. Reaction R01086 (Spith_0820), as in step 3 of module M00844.
6) L-Arginine => CO2 + Ammonia. Reaction R13308. No gene is listed for this step.

Further reactions
L-Glutamine => Ammonia. L-Glutamine + H2O <=> L-Glutamate + Ammonia (R00256, EC 6.3.5.5). Catalysed by carbamoyl-phosphate synthase large subunit: Spith_1421; carbamoyl-phosphate synthase small subunit: Spith_1422.
2-Oxoglutarate => L-Glutamate. L-Alanine + 2-Oxoglutarate <=> Pyruvate + L-Glutamate (R00258, EC 2.6.1.2). Catalysed by alanine-synthesizing transaminase: Spith_0792.

Modules complete in this genome
Ornithine biosynthesis, glutamate => ornithine (M00028)
Arginine biosynthesis, ornithine => arginine (M00844)
